AGORA2 Enterococcus faecalis B3031: Glycine, serine, alanine, and threonine metabolism
Organism: Enterococcus faecalis B3031
10 reactions and 8 genes.

reaction | equation | compartment | EC | gene rule | PMID
aspartate kinase, irreversible | L-aspartate + ATP -> 4-Phospho-L-aspartate + ADP | cytosol | - | 1157361.3.352.peg | -
aspartate-semialdehyde dehydrogenase | L-Aspartate 4-semialdehyde + Nicotinamide adenine dinucleotide phosphate + hydrogenphosphate <-> 4-Phospho-L-aspartate + proton + Nicotinamide adenine dinucleotide phosphate - reduced | cytosol | 1.2.1.11 | 1157361.3.1140_2.peg | -
glycine cleavage complex | S-Aminomethyldihydrolipoylprotein + 5,6,7,8-Tetrahydrofolate -> Dihydrolipolprotein + 5,10-Methylenetetrahydrofolate + Ammonium | cytosol | 2.1.2.10 | unknown gene and SA7_RS15820 | -
glycine-cleavage complex | Dihydrolipolprotein + Nicotinamide adenine dinucleotide -> proton + Lipoylprotein + Nicotinamide adenine dinucleotide - reduced | cytosol | 1.8.1.4 | (SA7_RS15820 and unknown genes and SA7_RS15820 and unknown gene) | -
Glycine Hydroxymethyltransferase, Reversible | L-serine + 5,6,7,8-Tetrahydrofolate <-> Glycine + Water + 5,10-Methylenetetrahydrofolate | cytosol | 2.1.2.1 | 1157361.3.2349.peg | -
homoserine dehydrogenase (NADH) | L-homoserine + Nicotinamide adenine dinucleotide <-> L-Aspartate 4-semialdehyde + proton + Nicotinamide adenine dinucleotide - reduced | cytosol | 1.1.1.3 | 1157361.3.2258.peg | -
homoserine dehydrogenase (NADPH) | L-homoserine + Nicotinamide adenine dinucleotide phosphate <-> L-Aspartate 4-semialdehyde + proton + Nicotinamide adenine dinucleotide phosphate - reduced | cytosol | 1.1.1.3 | 1157361.3.2258.peg | -
homoserine kinase | ATP + L-homoserine -> ADP + proton + O-phosphonato-L-homoserine(2-) | cytosol | 2.7.1.39 | 1157361.3.2256_6.peg | -
Threonine Synthase | Water + O-phosphonato-L-homoserine(2-) -> hydrogenphosphate + L-threonine | cytosol | 4.2.3.1 | 1157361.3.2257.peg | -
serine-pyruvate aminotransferase | Pyruvate + L-serine <-> L-alanine + 3-hydroxypyruvate | cytosol | 2.6.1.51 | SA7_RS18295 and SA7_RS18295 | -